One subsystem of SRR9220087.asm1 (Gibbons-Lab/2021_microbiome_course_data), a genome-scale metabolic model of an organism or community that the file does not name: 11 reactions and 12 genes.
The model file names no subsystems; reactions are grouped by the subsystem or pathway that their identifiers have in BiGG, VMH, KEGG or MetaCyc, so a group may be only a fragment of its pathway.

reaction | equation | compartment | EC | gene rule | PMID
(S)-alpha-hydroxyglutarate dehydrogenase | (S)-2-Hydroxyglutarate + NAD+ ⇌ 2-Oxoglutarate + H+ + NADH | cytosol | 1.1.1.272, 1.1.1.399 | k141_31_30 | -
Glycerate kinase | ATP + (R)-Glycerate → D-Glycerate 2-phosphate + ADP + H+ | cytosol | 2.7.1.165, 2.7.1.31 | k141_46_44 or k141_9_55 | -
Homoserine dehydrogenase  NADH   irreversible | L-Aspartate 4-semialdehyde + H+ + NADH → L-Homoserine + NAD+ | cytosol | 1.1.1.3 | k141_22_23 | -
Phosphoglycerate dehydrogenase | 3-Phospho-D-glycerate + NAD+ → 3-Phosphohydroxypyruvate + H+ + NADH | cytosol | 1.1.1.95 | k141_31_30 or k141_74_162 | -
Phosphoserine transaminase | 3-Phosphohydroxypyruvate + L-Glutamate → 2-Oxoglutarate + O-Phospho-L-serine | cytosol | 2.6.1.52 | k141_31_31 | -
Phosphoserine phosphatase (L-serine) | H2O + O-Phospho-L-serine → Phosphate + L-Serine | cytosol | 3.1.3.3 | k141_35_53 or k141_66_43 or (k141_35_53 and k141_61_20) | -
L-serine deaminase | L-Serine → Ammonium + Pyruvate | cytosol | 4.3.1.15, 4.3.1.17, 4.3.1.19 | k141_16_19 | -
Sarcosine oxidase | H2O + O2 + Sarcosine → Formaldehyde + Glycine + Hydrogen peroxide | cytosol | 1.5.3.1 | k141_17_15 | -
Glycine C-acetyltransferase | Acetyl-CoA + Glycine ⇌ L-2-Amino-3-oxobutanoate + CoA | cytosol | 2.3.1.29, 2.3.1.37 | - | -
D-serine deaminase | D-Serine → Ammonium + Pyruvate | cytosol | 4.3.1.18 | k141_16_19 | -
L-threonine dehydrogenase | NAD+ + L-Threonine → L-2-Amino-3-oxobutanoate + H+ + NADH | cytosol | 1.1.1.103 | k141_11_6 | -

Genes: k141_31_30, k141_46_44, k141_9_55, k141_22_23, k141_74_162, k141_31_31, k141_35_53, k141_66_43, k141_61_20, k141_17_15, k141_16_19, k141_11_6

Subsystem: Glycine and Serine Metabolism